Dioxin degradation in Dichelobacter nodosus (strain VCS1703A)
Subsystem of Path2Models BMID000000140863, a genome-scale metabolic model of Dichelobacter nodosus (strain VCS1703A). It holds 1 reaction.
The model assigns no subsystems; reactions are grouped by the KEGG pathway of their KEGG reaction, so a group may be only a fragment of its pathway. Arrows are two-way because the pipeline did not curate directions.

1. acetaldehyde:NAD+ oxidoreductase (CoA-acetylating) (MNXR353_i), EC 1.2.1.10
   H(+) + NADH(2-) + acetyl-CoA(4-) <-> CoA + acetaldehyde + NAD(+)  (intracellular)
   KEGG R00228